Reactions with no subsystem in an organism or community that the file does not name (part 1 of 2)
Subsystem of bin18_SPAdes_re-assembly_contigs.fa_assembly.RAST.mdl (vicru93/Community-scale-metabolic-modelling-in-AD), a genome-scale metabolic model of an organism or community that the file does not name. It holds 94 reactions and 204 genes.

1. FACOAL160(ISO) (rxn05250_c0), EC 6.2.1.3
   ATP + CoA + fa6 => PPi + AMP + fa6coa  (cytosol)
   Genes: bin18_SPAdes_re-assembly_contigs.fa_assembly.RAST.CDS.1740 and bin18_SPAdes_re-assembly_contigs.fa_assembly.RAST.CDS.1544 and bin18_SPAdes_re-assembly_contigs.fa_assembly.RAST.CDS.1544_mRNA and bin18_SPAdes_re-assembly_contigs.fa_assembly.RAST.CDS.1740_mRNA

2. isohexadecanoyl-1-acylglycerol-3-phosphate O-acyltransferase (rxn10219_c0), EC 2.3.1.51
   fa6coa + 1-isohexadecanoyl-sn-glycerol 3-phosphate => CoA + H+ + 1,2-diisohexadecanoyl-sn-glycerol 3-phosphate  (cytosol)
   Genes: bin18_SPAdes_re-assembly_contigs.fa_assembly.RAST.CDS.2252

3. isohexadecanoyl-phosphatidate cytidylyltransferase (rxn10225_c0), EC 2.7.7.41
   CTP + 1,2-diisohexadecanoyl-sn-glycerol 3-phosphate => PPi + H+ + CDP-1,2-diisohexadecanoylglycerol  (cytosol)
   Genes: bin18_SPAdes_re-assembly_contigs.fa_assembly.RAST.CDS.1373_mRNA and bin18_SPAdes_re-assembly_contigs.fa_assembly.RAST.CDS.1373

4. isohexadecanoyl-CDPdiacylglycerol:sn-glycerol-3-phosphate 3-phosphatidyltransferase (rxn10264_c0), EC 2.7.8.5
   Glycerol-3-phosphate + CDP-1,2-diisohexadecanoylglycerol <=> CMP + Diisohexadecanoylphosphatidylglycerophosphate  (cytosol)
   Genes: bin18_SPAdes_re-assembly_contigs.fa_assembly.RAST.CDS.1002 and bin18_SPAdes_re-assembly_contigs.fa_assembly.RAST.CDS.1002_mRNA

5. [Acyl-carrier-protein] acetyltransferase (rxn05457_c0)
   CoA + Myristoyl-ACP <=> Myristoyl-CoA + ACP  (cytosol)
   Genes: bin18_SPAdes_re-assembly_contigs.fa_assembly.RAST.CDS.9_mRNA and bin18_SPAdes_re-assembly_contigs.fa_assembly.RAST.CDS.9

6. myristoyl-1-acylglycerol-3-phosphate O-acyltransferase (rxn10212_c0), EC 2.3.1.51
   H+ + Myristoyl-CoA + 1-tetradecanoyl-sn-glycerol 3-phosphate => CoA + 1,2-ditetradecanoyl-sn-glycerol 3-phosphate  (cytosol)
   Genes: bin18_SPAdes_re-assembly_contigs.fa_assembly.RAST.CDS.2252

7. GramNegativeBiomass (bio1_biomass)
   0.0121667 DNA + 0.544167 Protein + 0.191167 mRNA + 0.00160004 CoA + 0.00160004 ACP + 0.00160004 NAD + 0.00160004 NADP + 0.00160004 K+ + 0.00160004 Mg + 0.00160004 fe3 + 0.00160004 Ca2+ + 0.00160004 Cl- + 0.00160004 Co2+ + 0.00160004 Cu2+ + 0.00160004 FAD + 0.00160004 Fe2+ + 0.00160004 Mn2+ + 0.00160004 Sulfate + 0.00160004 Zn2+ + 0.00160004 Pyridoxal phosphate + 0.00160004 Riboflavin + 0.00160004 S-Adenosyl-L-methionine + 0.00160004 10-Formyltetrahydrofolate + 0.00160004 Tetrahydrofolate + 0.00160004 5-Methyltetrahydrofolate + 0.00160004 GSH + 0.00160004 Heme + 0.00160004 Siroheme + 0.00160004 Spermidine + 0.00160004 Putrescine + 0.00160004 TPP + 0.00160004 Ubiquinone-8 + 0.00160004 2-Demethylmenaquinone 8 + 0.00160004 Menaquinone 8 + 0.00160004 Calomide + 0.0248035 Stearoylcardiolipin (B. subtilis) + 0.0248035 Phosphatidylglycerol dioctadecanoyl + 0.0248035 phosphatidylethanolamine dioctadecanoyl + 0.0320793 Lauroyl-KDO2-lipid IV(A) + 0.0320793 Bactoprenyl diphosphate + 0.0320793 Peptidoglycan polymer (n subunits) + 40 ATP + 40 H2O => 0.00160004 apo-ACP + 39.9984 Phosphate + 0.00160004 Dimethylbenzimidazole + 0.00160004 Cobinamide + 0.0320793 Peptidoglycan polymer (n-1 subunits) + 40 ADP + 40 H+ + Biomass  (cytosol)

8. Peptidoglycan subunit synthesis (rxn10199_c0)
   Undecaprenyl-diphospho-N-acetylmuramoyl--N-acetylglucosamine-L-ala-D-glu-meso-2-6-diaminopimeloyl-D-ala-D-ala + Peptidoglycan polymer (n-1 subunits) <=> Bactoprenyl diphosphate + Peptidoglycan polymer (n subunits)  (cytosol)
   Genes: bin18_SPAdes_re-assembly_contigs.fa_assembly.RAST.CDS.2158 and bin18_SPAdes_re-assembly_contigs.fa_assembly.RAST.CDS.500

9. Gly-Phe aminopeptidase (rxn12846_c0), EC 3.4.11.2
   H2O + Gly-Phe <=> Glycine + L-Phenylalanine  (cytosol)
   Genes: (bin18_SPAdes_re-assembly_contigs.fa_assembly.RAST.CDS.1918_mRNA and bin18_SPAdes_re-assembly_contigs.fa_assembly.RAST.CDS.1918) or (bin18_SPAdes_re-assembly_contigs.fa_assembly.RAST.CDS.244_mRNA and bin18_SPAdes_re-assembly_contigs.fa_assembly.RAST.CDS.244)

10. aminopeptidase (rxn12641_c0), EC 3.4.13.18
   H2O + L-alanylglycine <=> Glycine + L-Alanine  (cytosol)
   Genes: (bin18_SPAdes_re-assembly_contigs.fa_assembly.RAST.CDS.1918_mRNA and bin18_SPAdes_re-assembly_contigs.fa_assembly.RAST.CDS.1918) or (bin18_SPAdes_re-assembly_contigs.fa_assembly.RAST.CDS.244_mRNA and bin18_SPAdes_re-assembly_contigs.fa_assembly.RAST.CDS.244)

11. Gly-Try aminopeptidase (rxn12847_c0), EC 3.4.11.2
   H2O + Gly-Tyr <=> Glycine + L-Tyrosine  (cytosol)
   Genes: (bin18_SPAdes_re-assembly_contigs.fa_assembly.RAST.CDS.1918_mRNA and bin18_SPAdes_re-assembly_contigs.fa_assembly.RAST.CDS.1918) or (bin18_SPAdes_re-assembly_contigs.fa_assembly.RAST.CDS.244_mRNA and bin18_SPAdes_re-assembly_contigs.fa_assembly.RAST.CDS.244)

12. aminopeptidase (rxn12646_c0), EC 3.4.13.18
   H2O + Gly-Gln <=> Glycine + L-Glutamine  (cytosol)
   Genes: (bin18_SPAdes_re-assembly_contigs.fa_assembly.RAST.CDS.1918_mRNA and bin18_SPAdes_re-assembly_contigs.fa_assembly.RAST.CDS.1918) or (bin18_SPAdes_re-assembly_contigs.fa_assembly.RAST.CDS.244_mRNA and bin18_SPAdes_re-assembly_contigs.fa_assembly.RAST.CDS.244)

13. Gly-Cys aminopeptidase (rxn12844_c0), EC 3.4.11.2
   H2O + Gly-Cys <=> Glycine + L-Cysteine  (cytosol)
   Genes: (bin18_SPAdes_re-assembly_contigs.fa_assembly.RAST.CDS.1918_mRNA and bin18_SPAdes_re-assembly_contigs.fa_assembly.RAST.CDS.1918) or (bin18_SPAdes_re-assembly_contigs.fa_assembly.RAST.CDS.244_mRNA and bin18_SPAdes_re-assembly_contigs.fa_assembly.RAST.CDS.244)

14. Protein synthesis (B. subtilis) (rxn05296_c0)
   0.388589 L-Glutamate + 27.685 H2O + 35.595 ATP + 0.904338 Glycine + 0.759012 L-Alanine + 0.506271 L-Lysine + 0.356206 L-Aspartate + 0.437557 L-Arginine + 0.388589 L-Glutamine + 0.318295 L-Serine + 0.226677 L-Methionine + 0.0837204 L-Tryptophan + 0.274066 L-Phenylalanine + 0.21404 L-Tyrosine + 0.135058 L-Cysteine + 0.665814 L-Leucine + 0.140587 L-Histidine + 0.326983 L-Proline + 0.356206 L-Asparagine + 0.624744 L-Valine + 0.374372 L-Threonine + 0.428869 L-Isoleucine => Protein + 35.595 ADP + 35.595 Phosphate + 35.595 H+  (cytosol)
   Genes: bin18_SPAdes_re-assembly_contigs.fa_assembly.RAST.CDS.59 and bin18_SPAdes_re-assembly_contigs.fa_assembly.RAST.CDS.58_mRNA and bin18_SPAdes_re-assembly_contigs.fa_assembly.RAST.CDS.1274 and bin18_SPAdes_re-assembly_contigs.fa_assembly.RAST.CDS.164 and bin18_SPAdes_re-assembly_contigs.fa_assembly.RAST.CDS.168 and bin18_SPAdes_re-assembly_contigs.fa_assembly.RAST.CDS.1637 and bin18_SPAdes_re-assembly_contigs.fa_assembly.RAST.CDS.599_mRNA and bin18_SPAdes_re-assembly_contigs.fa_assembly.RAST.CDS.193_mRNA and bin18_SPAdes_re-assembly_contigs.fa_assembly.RAST.CDS.156 and bin18_SPAdes_re-assembly_contigs.fa_assembly.RAST.CDS.1017 and bin18_SPAdes_re-assembly_contigs.fa_assembly.RAST.CDS.169_mRNA and bin18_SPAdes_re-assembly_contigs.fa_assembly.RAST.CDS.160_mRNA and bin18_SPAdes_re-assembly_contigs.fa_assembly.RAST.CDS.529 and bin18_SPAdes_re-assembly_contigs.fa_assembly.RAST.CDS.150_mRNA and bin18_SPAdes_re-assembly_contigs.fa_assembly.RAST.CDS.877_mRNA and bin18_SPAdes_re-assembly_contigs.fa_assembly.RAST.CDS.257_mRNA and bin18_SPAdes_re-assembly_contigs.fa_assembly.RAST.CDS.165_mRNA and bin18_SPAdes_re-assembly_contigs.fa_assembly.RAST.CDS.529_mRNA and bin18_SPAdes_re-assembly_contigs.fa_assembly.RAST.CDS.1881 and bin18_SPAdes_re-assembly_contigs.fa_assembly.RAST.CDS.161_mRNA and bin18_SPAdes_re-assembly_contigs.fa_assembly.RAST.CDS.169 and bin18_SPAdes_re-assembly_contigs.fa_assembly.RAST.CDS.633_mRNA and bin18_SPAdes_re-assembly_contigs.fa_assembly.RAST.CDS.2203 and bin18_SPAdes_re-assembly_contigs.fa_assembly.RAST.CDS.58 and bin18_SPAdes_re-assembly_contigs.fa_assembly.RAST.CDS.163_mRNA and bin18_SPAdes_re-assembly_contigs.fa_assembly.RAST.CDS.159_mRNA and bin18_SPAdes_re-assembly_contigs.fa_assembly.RAST.CDS.2201_mRNA and bin18_SPAdes_re-assembly_contigs.fa_assembly.RAST.CDS.256 and bin18_SPAdes_re-assembly_contigs.fa_assembly.RAST.CDS.2255 and bin18_SPAdes_re-assembly_contigs.fa_assembly.RAST.CDS.162_mRNA and bin18_SPAdes_re-assembly_contigs.fa_assembly.RAST.CDS.1879_mRNA and bin18_SPAdes_re-assembly_contigs.fa_assembly.RAST.CDS.1016 and bin18_SPAdes_re-assembly_contigs.fa_assembly.RAST.CDS.154_mRNA and bin18_SPAdes_re-assembly_contigs.fa_assembly.RAST.CDS.877 and bin18_SPAdes_re-assembly_contigs.fa_assembly.RAST.CDS.1569 and bin18_SPAdes_re-assembly_contigs.fa_assembly.RAST.CDS.2070 and bin18_SPAdes_re-assembly_contigs.fa_assembly.RAST.CDS.631 and bin18_SPAdes_re-assembly_contigs.fa_assembly.RAST.CDS.161 and bin18_SPAdes_re-assembly_contigs.fa_assembly.RAST.CDS.530_mRNA and bin18_SPAdes_re-assembly_contigs.fa_assembly.RAST.CDS.2070_mRNA and bin18_SPAdes_re-assembly_contigs.fa_assembly.RAST.CDS.153_mRNA and bin18_SPAdes_re-assembly_contigs.fa_assembly.RAST.CDS.512 and bin18_SPAdes_re-assembly_contigs.fa_assembly.RAST.CDS.2255_mRNA and bin18_SPAdes_re-assembly_contigs.fa_assembly.RAST.CDS.149 and bin18_SPAdes_re-assembly_contigs.fa_assembly.RAST.CDS.1826 and bin18_SPAdes_re-assembly_contigs.fa_assembly.RAST.CDS.1569_mRNA and bin18_SPAdes_re-assembly_contigs.fa_assembly.RAST.CDS.599 and bin18_SPAdes_re-assembly_contigs.fa_assembly.RAST.CDS.162 and bin18_SPAdes_re-assembly_contigs.fa_assembly.RAST.CDS.167 and bin18_SPAdes_re-assembly_contigs.fa_assembly.RAST.CDS.158 and bin18_SPAdes_re-assembly_contigs.fa_assembly.RAST.CDS.163 and bin18_SPAdes_re-assembly_contigs.fa_assembly.RAST.CDS.151 and bin18_SPAdes_re-assembly_contigs.fa_assembly.RAST.CDS.1098 and bin18_SPAdes_re-assembly_contigs.fa_assembly.RAST.CDS.98 and bin18_SPAdes_re-assembly_contigs.fa_assembly.RAST.CDS.150 and bin18_SPAdes_re-assembly_contigs.fa_assembly.RAST.CDS.634_mRNA and bin18_SPAdes_re-assembly_contigs.fa_assembly.RAST.CDS.1868_mRNA and bin18_SPAdes_re-assembly_contigs.fa_assembly.RAST.CDS.631_mRNA and bin18_SPAdes_re-assembly_contigs.fa_assembly.RAST.CDS.151_mRNA and bin18_SPAdes_re-assembly_contigs.fa_assembly.RAST.CDS.2203_mRNA and bin18_SPAdes_re-assembly_contigs.fa_assembly.RAST.CDS.1868 and bin18_SPAdes_re-assembly_contigs.fa_assembly.RAST.CDS.2201 and bin18_SPAdes_re-assembly_contigs.fa_assembly.RAST.CDS.167_mRNA and bin18_SPAdes_re-assembly_contigs.fa_assembly.RAST.CDS.335_mRNA and bin18_SPAdes_re-assembly_contigs.fa_assembly.RAST.CDS.98_mRNA and bin18_SPAdes_re-assembly_contigs.fa_assembly.RAST.CDS.1879 and bin18_SPAdes_re-assembly_contigs.fa_assembly.RAST.CDS.157 and bin18_SPAdes_re-assembly_contigs.fa_assembly.RAST.CDS.1826_mRNA and bin18_SPAdes_re-assembly_contigs.fa_assembly.RAST.CDS.1637_mRNA and bin18_SPAdes_re-assembly_contigs.fa_assembly.RAST.CDS.1876 and bin18_SPAdes_re-assembly_contigs.fa_assembly.RAST.CDS.735 and bin18_SPAdes_re-assembly_contigs.fa_assembly.RAST.CDS.1876_mRNA and bin18_SPAdes_re-assembly_contigs.fa_assembly.RAST.CDS.1415 and bin18_SPAdes_re-assembly_contigs.fa_assembly.RAST.CDS.562 and bin18_SPAdes_re-assembly_contigs.fa_assembly.RAST.CDS.153 and bin18_SPAdes_re-assembly_contigs.fa_assembly.RAST.CDS.734_mRNA and bin18_SPAdes_re-assembly_contigs.fa_assembly.RAST.CDS.2123 and bin18_SPAdes_re-assembly_contigs.fa_assembly.RAST.CDS.149_mRNA and bin18_SPAdes_re-assembly_contigs.fa_assembly.RAST.CDS.634 and bin18_SPAdes_re-assembly_contigs.fa_assembly.RAST.CDS.158_mRNA and bin18_SPAdes_re-assembly_contigs.fa_assembly.RAST.CDS.1881_mRNA and bin18_SPAdes_re-assembly_contigs.fa_assembly.RAST.CDS.168_mRNA and bin18_SPAdes_re-assembly_contigs.fa_assembly.RAST.CDS.156_mRNA and bin18_SPAdes_re-assembly_contigs.fa_assembly.RAST.CDS.633 and bin18_SPAdes_re-assembly_contigs.fa_assembly.RAST.CDS.1015 and bin18_SPAdes_re-assembly_contigs.fa_assembly.RAST.CDS.1231 and bin18_SPAdes_re-assembly_contigs.fa_assembly.RAST.CDS.2123_mRNA and bin18_SPAdes_re-assembly_contigs.fa_assembly.RAST.CDS.562_mRNA and bin18_SPAdes_re-assembly_contigs.fa_assembly.RAST.CDS.166_mRNA and bin18_SPAdes_re-assembly_contigs.fa_assembly.RAST.CDS.165 and bin18_SPAdes_re-assembly_contigs.fa_assembly.RAST.CDS.160 and bin18_SPAdes_re-assembly_contigs.fa_assembly.RAST.CDS.193 and bin18_SPAdes_re-assembly_contigs.fa_assembly.RAST.CDS.335 and bin18_SPAdes_re-assembly_contigs.fa_assembly.RAST.CDS.512_mRNA and bin18_SPAdes_re-assembly_contigs.fa_assembly.RAST.CDS.1098_mRNA and bin18_SPAdes_re-assembly_contigs.fa_assembly.RAST.CDS.1415_mRNA and bin18_SPAdes_re-assembly_contigs.fa_assembly.RAST.CDS.257 and bin18_SPAdes_re-assembly_contigs.fa_assembly.RAST.CDS.154 and bin18_SPAdes_re-assembly_contigs.fa_assembly.RAST.CDS.166 and bin18_SPAdes_re-assembly_contigs.fa_assembly.RAST.CDS.157_mRNA and bin18_SPAdes_re-assembly_contigs.fa_assembly.RAST.CDS.256_mRNA and bin18_SPAdes_re-assembly_contigs.fa_assembly.RAST.CDS.734 and bin18_SPAdes_re-assembly_contigs.fa_assembly.RAST.CDS.530 and bin18_SPAdes_re-assembly_contigs.fa_assembly.RAST.CDS.159 and bin18_SPAdes_re-assembly_contigs.fa_assembly.RAST.CDS.59_mRNA

15. Gly-Leu aminopeptidase (rxn12845_c0), EC 3.4.11.2
   H2O + Gly-Leu <=> Glycine + L-Leucine  (cytosol)
   Genes: (bin18_SPAdes_re-assembly_contigs.fa_assembly.RAST.CDS.1918_mRNA and bin18_SPAdes_re-assembly_contigs.fa_assembly.RAST.CDS.1918) or (bin18_SPAdes_re-assembly_contigs.fa_assembly.RAST.CDS.244_mRNA and bin18_SPAdes_re-assembly_contigs.fa_assembly.RAST.CDS.244)

16. aminopeptidase (rxn12635_c0), EC 3.4.13.18
   H2O + Gly-Met <=> Glycine + L-Methionine  (cytosol)
   Genes: (bin18_SPAdes_re-assembly_contigs.fa_assembly.RAST.CDS.1918_mRNA and bin18_SPAdes_re-assembly_contigs.fa_assembly.RAST.CDS.1918) or (bin18_SPAdes_re-assembly_contigs.fa_assembly.RAST.CDS.244_mRNA and bin18_SPAdes_re-assembly_contigs.fa_assembly.RAST.CDS.244)

17. methionyl aminopeptidase (rxn12645_c0)
   H2O + gly-asn-L <=> Glycine + L-Asparagine  (cytosol)
   Genes: (bin18_SPAdes_re-assembly_contigs.fa_assembly.RAST.CDS.1918_mRNA and bin18_SPAdes_re-assembly_contigs.fa_assembly.RAST.CDS.1918) or (bin18_SPAdes_re-assembly_contigs.fa_assembly.RAST.CDS.244_mRNA and bin18_SPAdes_re-assembly_contigs.fa_assembly.RAST.CDS.244)

18. methionyl aminopeptidase (rxn12636_c0)
   H2O + H+ + met-L-ala-L <=> L-Alanine + L-Methionine  (cytosol)
   Genes: (bin18_SPAdes_re-assembly_contigs.fa_assembly.RAST.CDS.1918_mRNA and bin18_SPAdes_re-assembly_contigs.fa_assembly.RAST.CDS.1918) or (bin18_SPAdes_re-assembly_contigs.fa_assembly.RAST.CDS.244_mRNA and bin18_SPAdes_re-assembly_contigs.fa_assembly.RAST.CDS.244)

19. methionyl aminopeptidase (rxn12644_c0)
   H2O + ala-L-Thr-L <=> L-Alanine + L-Threonine  (cytosol)
   Genes: (bin18_SPAdes_re-assembly_contigs.fa_assembly.RAST.CDS.1918_mRNA and bin18_SPAdes_re-assembly_contigs.fa_assembly.RAST.CDS.1918) or (bin18_SPAdes_re-assembly_contigs.fa_assembly.RAST.CDS.244_mRNA and bin18_SPAdes_re-assembly_contigs.fa_assembly.RAST.CDS.244)

20. aminopeptidase (rxn12639_c0), EC 3.4.13.18
   H2O + Ala-Gln <=> L-Alanine + L-Glutamine  (cytosol)
   Genes: bin18_SPAdes_re-assembly_contigs.fa_assembly.RAST.CDS.244_mRNA and bin18_SPAdes_re-assembly_contigs.fa_assembly.RAST.CDS.244

21. methionyl aminopeptidase (rxn12640_c0)
   H2O + ala-L-glu-L <=> L-Glutamate + L-Alanine  (cytosol)
   Genes: (bin18_SPAdes_re-assembly_contigs.fa_assembly.RAST.CDS.1918_mRNA and bin18_SPAdes_re-assembly_contigs.fa_assembly.RAST.CDS.1918) or (bin18_SPAdes_re-assembly_contigs.fa_assembly.RAST.CDS.244_mRNA and bin18_SPAdes_re-assembly_contigs.fa_assembly.RAST.CDS.244)

22. 10-Formyltetrahydrofolate:L-glutamate ligase (ADP-forming) (rxn01210_c0), EC 6.3.2.17, 6.3.2.12
   ATP + L-Glutamate + 10-Formyltetrahydrofolate => ADP + Phosphate + H+ + 10-Formyl-THF-L-glutamate  (cytosol)
   Genes: bin18_SPAdes_re-assembly_contigs.fa_assembly.RAST.CDS.694 and bin18_SPAdes_re-assembly_contigs.fa_assembly.RAST.CDS.362 and bin18_SPAdes_re-assembly_contigs.fa_assembly.RAST.CDS.2083

23. aminopeptidase (rxn12633_c0), EC 3.4.13.18
   H2O + ala-L-asp-L <=> L-Alanine + L-Aspartate  (cytosol)
   Genes: (bin18_SPAdes_re-assembly_contigs.fa_assembly.RAST.CDS.1918_mRNA and bin18_SPAdes_re-assembly_contigs.fa_assembly.RAST.CDS.1918) or (bin18_SPAdes_re-assembly_contigs.fa_assembly.RAST.CDS.244_mRNA and bin18_SPAdes_re-assembly_contigs.fa_assembly.RAST.CDS.244)

24. aminopeptidase (rxn12642_c0), EC 3.4.13.18
   H2O + Ala-His <=> L-Alanine + L-Histidine  (cytosol)
   Genes: (bin18_SPAdes_re-assembly_contigs.fa_assembly.RAST.CDS.1918_mRNA and bin18_SPAdes_re-assembly_contigs.fa_assembly.RAST.CDS.1918) or (bin18_SPAdes_re-assembly_contigs.fa_assembly.RAST.CDS.244_mRNA and bin18_SPAdes_re-assembly_contigs.fa_assembly.RAST.CDS.244)

25. 5-methyl-3-hydroxy-hexanoyl-ACP hydro-lyase (rxn05386_c0), EC 4.2.1.0
   5-methyl-3-hydroxy-hexanoyl-ACP <=> H2O + 5-methyl-trans-hex-2-enoyl-ACP  (cytosol)
   Genes: bin18_SPAdes_re-assembly_contigs.fa_assembly.RAST.CDS.1520_mRNA and bin18_SPAdes_re-assembly_contigs.fa_assembly.RAST.CDS.1520

26. 7-methyl-3-hydroxy-octanoyl-ACP hydro-lyase (rxn05390_c0), EC 4.2.1.0
   7-methyl-3-hydroxy-octanoyl-ACP <=> H2O + 7-methyl-trans-oct-2-enoyl-ACP  (cytosol)
   Genes: bin18_SPAdes_re-assembly_contigs.fa_assembly.RAST.CDS.1520_mRNA and bin18_SPAdes_re-assembly_contigs.fa_assembly.RAST.CDS.1520

27. UTP:pyruvate 2-O-phosphotransferase (rxn00460_c0), EC 2.7.1.40
   Pyruvate + UTP => UDP + Phosphoenolpyruvate + H+  (cytosol)
   Genes: bin18_SPAdes_re-assembly_contigs.fa_assembly.RAST.CDS.1253 and bin18_SPAdes_re-assembly_contigs.fa_assembly.RAST.CDS.1253_mRNA

28. NAD kinase (dTTP) (rxn10060_c0), EC 2.7.1.23
   NAD + TTP => NADP + H+ + dTDP  (cytosol)
   Genes: bin18_SPAdes_re-assembly_contigs.fa_assembly.RAST.CDS.606_mRNA and bin18_SPAdes_re-assembly_contigs.fa_assembly.RAST.CDS.606

29. methionyl aminopeptidase (rxn12638_c0)
   H2O + gly-pro-L => Glycine + L-Proline  (cytosol)
   Genes: (bin18_SPAdes_re-assembly_contigs.fa_assembly.RAST.CDS.1918_mRNA and bin18_SPAdes_re-assembly_contigs.fa_assembly.RAST.CDS.1918) or (bin18_SPAdes_re-assembly_contigs.fa_assembly.RAST.CDS.244_mRNA and bin18_SPAdes_re-assembly_contigs.fa_assembly.RAST.CDS.244)

30. (S)-2-methylbutanoyl-CoA:oxygen 2,3-oxidoreductase (rxn02268_c0), EC 1.3.99.2
   O2 + 2 2-Methylbutyryl-CoA => 2 H2O + 2 Tiglyl-CoA  (cytosol)
   Genes: bin18_SPAdes_re-assembly_contigs.fa_assembly.RAST.CDS.1555_mRNA and bin18_SPAdes_re-assembly_contigs.fa_assembly.RAST.CDS.1555

31. FACOAL150(anteiso) (rxn05248_c0), EC 6.2.1.3
   ATP + CoA + fa4 => PPi + AMP + fa4coa  (cytosol)
   Genes: bin18_SPAdes_re-assembly_contigs.fa_assembly.RAST.CDS.1740 and bin18_SPAdes_re-assembly_contigs.fa_assembly.RAST.CDS.1544 and bin18_SPAdes_re-assembly_contigs.fa_assembly.RAST.CDS.1544_mRNA and bin18_SPAdes_re-assembly_contigs.fa_assembly.RAST.CDS.1740_mRNA

32. anteisopentadecanoyl-1-acylglycerol-3-phosphate O-acyltransferase (rxn10218_c0), EC 2.3.1.51
   fa4coa + 1-anteisopentadecanoyl-sn-glycerol 3-phosphate => CoA + H+ + 1,2-dianteisopentadecanoyl-sn-glycerol 3-phosphate  (cytosol)
   Genes: bin18_SPAdes_re-assembly_contigs.fa_assembly.RAST.CDS.2252

33. anteisopentadecanoyl-phosphatidate cytidylyltransferase (rxn10224_c0), EC 2.7.7.41
   CTP + 1,2-dianteisopentadecanoyl-sn-glycerol 3-phosphate => PPi + H+ + CDP-1,2-dianteisopentadecanoylglycerol  (cytosol)
   Genes: bin18_SPAdes_re-assembly_contigs.fa_assembly.RAST.CDS.1373_mRNA and bin18_SPAdes_re-assembly_contigs.fa_assembly.RAST.CDS.1373

34. anteisopentadecanoyl-CDPdiacylglycerol:sn-glycerol-3-phosphate 3-phosphatidyltransferase (rxn10263_c0), EC 2.7.8.5
   Glycerol-3-phosphate + CDP-1,2-dianteisopentadecanoylglycerol <=> CMP + Dianteisopentadecanoylphosphatidylglycerophosphate  (cytosol)
   Genes: bin18_SPAdes_re-assembly_contigs.fa_assembly.RAST.CDS.1002 and bin18_SPAdes_re-assembly_contigs.fa_assembly.RAST.CDS.1002_mRNA

35. stearoyl-1-acylglycerol-3-phosphate O-acyltransferase (rxn10213_c0), EC 2.3.1.51
   H+ + strcoa + 1-octadecanoyl-sn-glycerol 3-phosphate => CoA + 1,2-dioctadecanoyl-sn-glycerol 3-phosphate  (cytosol)
   Genes: bin18_SPAdes_re-assembly_contigs.fa_assembly.RAST.CDS.2252

36. Acetyl-CoA:carbon-dioxide ligase (ADP-forming) (rxn06673_c0), EC 6.4.1.2
   Acetyl-CoA + Carboxybiotin-carboxyl-carrier protein => Malonyl-CoA + Holo-[carboxylase]  (cytosol)
   Genes: bin18_SPAdes_re-assembly_contigs.fa_assembly.RAST.CDS.2084_mRNA and bin18_SPAdes_re-assembly_contigs.fa_assembly.RAST.CDS.1624_mRNA and bin18_SPAdes_re-assembly_contigs.fa_assembly.RAST.CDS.1624 and bin18_SPAdes_re-assembly_contigs.fa_assembly.RAST.CDS.2084

37. 11-methyl-3-hydroxy-dodecanoyl-ACP hydro-lyase (rxn05398_c0), EC 4.2.1.0
   11-methyl-3-hydroxy-dodecanoyl-ACP <=> H2O + 11-methyl-trans-dodec-2-enoyl-ACP  (cytosol)
   Genes: bin18_SPAdes_re-assembly_contigs.fa_assembly.RAST.CDS.1520_mRNA and bin18_SPAdes_re-assembly_contigs.fa_assembly.RAST.CDS.1520

38. isohexadecanoyl-phosphatidylserine decarboxylase (rxn10237_c0), EC 4.1.1.65
   2 H+ + Diisohexadecanoylphosphatidylserine => CO2 + Diisohexadecanoylphosphatidylethanolamine  (cytosol)
   Genes: bin18_SPAdes_re-assembly_contigs.fa_assembly.RAST.CDS.2 and bin18_SPAdes_re-assembly_contigs.fa_assembly.RAST.CDS.2_mRNA and bin18_SPAdes_re-assembly_contigs.fa_assembly.RAST.CDS.1_mRNA and bin18_SPAdes_re-assembly_contigs.fa_assembly.RAST.CDS.1